Folate biosynthesis in Roseburia sp. CAG:303
Subsystem of 1262944.0 (lanl/friendlyNets), a genome-scale metabolic model of Roseburia sp. CAG:303. It holds 10 reactions and 7 genes.
The model file names no subsystems; reactions are grouped by the subsystem or pathway that their identifiers have in BiGG, VMH, KEGG or MetaCyc, so a group may be only a fragment of its pathway.

reaction | equation | compartment | EC | gene rule | PMID
rxn02503_c0: ATP:2-amino-4-hydroxy-6-hydroxymethyl-7,8-dihydropteridine 6'-pyrophosphotransferase | 6-hydroxymethyl dihydropterin + ATP => AMP + H+ + 2-Amino-4-hydroxy-6-hydroxymethyl-7-8-dihydropteridinediphosphate | cytosol | 2.7.6.3 | CDE52875.1 | -
rxn02201_c0: 2-amino-4-hydroxy-6-hydroxymethyl-7,8-dihydropteridine-diphosphate:4-aminobenzoate 2-amino-4-hydroxydihydropteridine-6-methenyltransferase | ABEE + 2-Amino-4-hydroxy-6-hydroxymethyl-7-8-dihydropteridinediphosphate => PPi + H+ + Dihydropteroate | cytosol | 2.5.1.15 | CDE52875.1 or CDE52877.1 | -
rxn02200_c0: 2-amino-4-hydroxy-6-hydroxymethyl-7,8-dihydropteridine:4-aminobenzoate 2-amino-4-hydroxydihydropteridine-6-methenyltransferase | ABEE + 6-hydroxymethyl dihydropterin <=> H2O + Dihydropteroate | cytosol | 2.5.1.15 | CDE52875.1 or CDE52877.1 | -
rxn01603_c0: 7,8-dihydropteroate:L-glutamate ligase (ADP-forming) | ATP + L-Glutamate + Dihydropteroate => ADP + Phosphate + H+ + Dihydrofolate | cytosol | 6.3.2.12, 6.3.2.17 | (CDE52983.1 or CDE52878.1 or CDE52984.1) and (CDE52983.1 or CDE52878.1 or CDE52984.1) | -
rxn00302_c0: GTP 8,9-hydrolase | H2O + GTP => Formamidopyrimidine nucleoside triphosphate | cytosol | 3.5.4.16 | CDE53411.1 | -
rxn03419_c0: formamidopyrimidine nucleoside triphosphate amidohydrolase | Formamidopyrimidine nucleoside triphosphate + H2O <=> 2,5-Diaminopyrimidine nucleoside triphosphate + Formate + H+ | cytosol | 3.5.4.16 | CDE53411.1 | -
rxn03421_c0: 2,5-Diaminopyrimidine nucleoside triphosphate mutase | 2,5-Diaminopyrimidine nucleoside triphosphate <=> 2,5-Diamino-6-(5'-triphosphoryl-3',4'-trihydroxy-2'-oxopentyl)- amino-4-oxopyrimidine | cytosol | 3.5.4.16 | CDE53411.1 | -
rxn03174_c0: 2-Amino-4-hydroxy-6-(erythro-1,2,3-trihydroxypropyl) dihydropteridine triphosphate hydrolase | 2,5-Diamino-6-(5'-triphosphoryl-3',4'-trihydroxy-2'-oxopentyl)- amino-4-oxopyrimidine => 7,8-Dihydroneopterin 3'-triphosphate + H2O | cytosol | 3.5.4.16 | CDE53411.1 | -
rxn00689_c0: Tetrahydrofolate:L-glutamate gamma-ligase (ADP-forming) | ATP + L-Glutamate + Tetrahydrofolate => THF-L-glutamate + ADP + Phosphate + H+ | cytosol | 6.3.2.17 | CDE52983.1 or CDE52878.1 or CDE52984.1 | -
rxn07436_c0: 7-aminomethyl-7-carbaguanine:NADP+ oxidoreductase | Base Q + 2 NADP <=> 7-Cyano-7-deazaguanine + 2 NADPH + 3 H+ | cytosol | 1.7.1.13 | CDE53413.1 | -